One subsystem of AGORA2 Salmonella enterica subsp enterica serovar Enteritidis str 648900 1 16, a genome-scale metabolic model of Salmonella enterica subsp enterica serovar Enteritidis str 648900 1 16, version 2.01: 4 reactions and 7 genes.

- (R)-5-Diphosphomevalonate + ATP => ADP + CO2 + Isopentenyl diphosphate + phosphate in the cytosol. Diphosphomevalonate Decarboxylase, Cytosol, encoded by WP_000137619.1.
- Isopentenyl diphosphate <=> Dimethylallyl diphosphate in the cytosol. Isopentenyl-Diphosphate D-Isomerase (EC 5.3.3.2), encoded by SEEE0116_RS45265 or WP_000133994.1.
- Farnesyl diphosphate <=> alpha-Farnesene + Diphosphate in the cytosol. (2E,6E)-farnesyl-diphosphate diphosphate-lyase(alpha-farnesene-forming), encoded by SEEE0116_RS29280 or WP_000918457.1.
- ATP + (R)-mevalonate => (R)-5-phosphonatomevalonate(3-) + ADP + H+ in the cytosol. Mevalonate Kinase (ATP) Cytosol, encoded by WP_001219273.1 or SEEE0116_RS41005.

Genes: WP_000137619.1, SEEE0116_RS29280, WP_000918457.1, SEEE0116_RS45265, WP_000133994.1, WP_001219273.1, SEEE0116_RS41005

Subsystem: Squalene and cholesterol synthesis